One subsystem of Oryza_sativa_SEED_model (rtsantos3/RiceMM), a genome-scale metabolic model of Oryza sativa: 3 reactions and 7 genes.
The model file names no subsystems; reactions are grouped by the subsystem or pathway that their identifiers have in BiGG, VMH, KEGG or MetaCyc, so a group may be only a fragment of its pathway.

- H2O + Cis-vaccenoyl-ACPs <=> H+ + ACP + (11Z)-octadec-11-enoate in the stroma_0. RXN-9555 (EC 3.1.2.14), encoded by LOC_Os11g43820.1 or LOC_Os06g05130.1 or LOC_Os09g32760.1.
- CO2 + ACP + 3-oxo-cis-vaccenoyl-ACPs => Malonyl-acyl-carrierprotein- + O-(S-9Z-hexadecenoylpantetheine-4'-phosphoryl)-L-serine residue in the stroma_0. FabF_d0 (EC 2.3.1.179), encoded by LOC_Os06g09630.1 or LOC_Os04g36800.1.
- NAD + Cis-vaccenoyl-ACPs <=> NADH + H+ + a ( 2-trans-11-cis)-octadeca-2,11-dienoyl-[acyl-carrier protein] in the stroma_0. 1.3.1.9-RXN, encoded by LOC_Os08g23810.1 or LOC_Os09g10600.1.

Genes: LOC_Os06g09630.1, LOC_Os04g36800.1, LOC_Os11g43820.1, LOC_Os06g05130.1, LOC_Os09g32760.1, LOC_Os08g23810.1, LOC_Os09g10600.1

Subsystem: cis-vaccenate biosynthesis